AGORA2 Staphylococcus epidermidis VCU129: Transport, extracellular (part 1 of 2)
Organism: Staphylococcus epidermidis VCU129
173 reactions and 143 genes.

reaction | equation | compartment | EC | gene rule | PMID
2-Oxobutanoate transport via proton symport, reversible | 2-Oxobutanoate [extracellular space] + H+ [extracellular space] ⇌ 2-Oxobutanoate [cytosol] + H+ [cytosol] | several | - | - | -
Acetaldehyde Reversible Transport | Acetaldehyde [extracellular space] ⇌ Acetaldehyde [cytosol] | several | - | - | -
N-Acetyl-D-glucosamine transport via PEP:Pyr PTS | N-acetyl-D-glucosamine [extracellular space] + Phosphoenolpyruvate [cytosol] → N-acetyl-D-glucosamine 6-phosphate(2-) [cytosol] + Pyruvate [cytosol] | several | 2.7.1.69 | SEVCU129_RS02725 and unknown gene and SEVCU129_RS00435 and SEVCU129_RS00435 | -
R acetoin diffusion | (R)-Acetoin [extracellular space] ⇌ (R)-Acetoin [cytosol] | several | - | - | -
acetate transporter | Acetate [extracellular space] ⇌ Acetate [cytosol] | several | - | - | -
Adenosine Transport Cnt3 | Adenosine [extracellular space] + H+ [extracellular space] ⇌ Adenosine [cytosol] + H+ [cytosol] | several | - | SEVCU129_RS03935 | -
Adenosylcobalamin transport via ABC system | Adenosylcobalamin [extracellular space] + ATP [cytosol] + H2O [cytosol] → Adenosylcobalamin [cytosol] + ADP [cytosol] + H+ [cytosol] + phosphate [cytosol] | several | - | 904345.3.1613_55.peg | -
2-oxoglutarate reversible transport via symport | 2-Oxoglutarate [extracellular space] + H+ [extracellular space] ⇌ 2-Oxoglutarate [cytosol] + H+ [cytosol] | several | - | SEVCU129_RS06550 | -
L-alanyl-L-aspartate transport via ABC system | L-alanyl-L-aspartate [extracellular space] + ATP [cytosol] + H2O [cytosol] → ADP [cytosol] + L-alanyl-L-aspartate [cytosol] + H+ [cytosol] + phosphate [cytosol] | several | - | SEVCU129_RS01810 or SEVCU129_RS01800 or SEVCU129_RS01805 or SEVCU129_RS06335 or SEVCU129_RS01815 | -
L-alanyl-L-glutamine transport via ABC system | L-alanyl-L-glutamine [extracellular space] + ATP [cytosol] + H2O [cytosol] → ADP [cytosol] + L-alanyl-L-glutamine [cytosol] + H+ [cytosol] + phosphate [cytosol] | several | - | SEVCU129_RS01810 or SEVCU129_RS01800 or SEVCU129_RS01805 or SEVCU129_RS06335 or SEVCU129_RS01815 | -
L-alanyl-L-glutamate transport via ABC system | L-alanyl-L-glutamate [extracellular space] + ATP [cytosol] + H2O [cytosol] → ADP [cytosol] + L-alanyl-L-glutamate [cytosol] + H+ [cytosol] + phosphate [cytosol] | several | - | SEVCU129_RS01810 or SEVCU129_RS01800 or SEVCU129_RS01805 or SEVCU129_RS06335 or SEVCU129_RS01815 | -
L-alanylglycine transport via ABC system | L-alanylglycine [extracellular space] + ATP [cytosol] + H2O [cytosol] → ADP [cytosol] + L-alanylglycine [cytosol] + H+ [cytosol] + phosphate [cytosol] | several | - | SEVCU129_RS01810 or SEVCU129_RS01800 or SEVCU129_RS01805 or SEVCU129_RS06335 or SEVCU129_RS01815 | -
L-alanyl-L-histidine transport via ABC system | L-alanyl-L-histidine [extracellular space] + ATP [cytosol] + H2O [cytosol] → ADP [cytosol] + L-alanyl-L-histidine [cytosol] + H+ [cytosol] + phosphate [cytosol] | several | - | SEVCU129_RS01810 or SEVCU129_RS01800 or SEVCU129_RS01805 or SEVCU129_RS06335 or SEVCU129_RS01815 | -
L-alanyl-L-leucine transport via ABC system | L-alanyl-L-leucine [extracellular space] + ATP [cytosol] + H2O [cytosol] → ADP [cytosol] + L-alanyl-L-leucine [cytosol] + H+ [cytosol] + phosphate [cytosol] | several | - | SEVCU129_RS01810 or SEVCU129_RS01800 or SEVCU129_RS01805 or SEVCU129_RS06335 or SEVCU129_RS01815 | -
Transport of Alanine via Pat4 | L-alanine [extracellular space] ⇌ L-alanine [cytosol] | several | - | 904345.3.26.peg or 904345.3.491.peg or 904345.3.2153.peg | -
L-alanyl-L-threonine transport via ABC system | L-alanyl-L-threonine [extracellular space] + ATP [cytosol] + H2O [cytosol] → ADP [cytosol] + L-alanyl-L-threonine [cytosol] + H+ [cytosol] + phosphate [cytosol] | several | - | SEVCU129_RS01810 or SEVCU129_RS01800 or SEVCU129_RS01805 or SEVCU129_RS06335 or SEVCU129_RS01815 | -
L-alanine transport in via proton symport | L-alanine [extracellular space] + H+ [extracellular space] → L-alanine [cytosol] + H+ [cytosol] | several | - | SEVCU129_RS05930 | -
arbutin transport via PEP:Pyr PTS | Arbutin [extracellular space] + Phosphoenolpyruvate [cytosol] → Arbutin 6-phosphate [cytosol] + Pyruvate [cytosol] | several | - | unknown genes and SEVCU129_RS02725 and unknown genes | -
L-arabinose transport via ABC system | L-arabinose [extracellular space] + ATP [cytosol] + H2O [cytosol] → ADP [cytosol] + L-arabinose [cytosol] + H+ [cytosol] + phosphate [cytosol] | several | 3.6.3.17 | SEVCU129_RS10180 | -
arsenobetaine transport in via ABC system | Arsenobetaine [extracellular space] + ATP [cytosol] + H2O [cytosol] → ADP [cytosol] + Arsenobetaine [cytosol] + H+ [cytosol] + phosphate [cytosol] | several | - | unknown gene and SEVCU129_RS06680 and unknown gene | -
arsenobetaine transport in via proton symport | Arsenobetaine [extracellular space] + H+ [extracellular space] ⇌ Arsenobetaine [cytosol] + H+ [cytosol] | several | - | SEVCU129_RS05965 or SEVCU129_RS06580 | -
arsenite transport via diffusion | arsenite [extracellular space] ⇌ arsenite [cytosol] | several | - | WP_002445751.1 or (SEVCU129_RS01640 or SEVCU129_RS04175) | -
Arsenate transport via permease | arsenate [extracellular space] ⇌ arsenate [cytosol] | several | - | WP_002445751.1 or (SEVCU129_RS04175 or SEVCU129_RS01640) | -
L-aspartate reversible transport via proton symport | L-aspartate [extracellular space] + H+ [extracellular space] ⇌ L-aspartate [cytosol] + H+ [cytosol] | several | - | SEVCU129_RS08685 | -
Biotin transport via ABC system | ATP [cytosol] + Biotin [extracellular space] + H2O [cytosol] → ADP [cytosol] + Biotin [cytosol] + H+ [cytosol] + phosphate [cytosol] | several | - | 904345.3.1697_16.peg | -
Benzamide transport via proton symport | Benzamide [extracellular space] + H+ [extracellular space] ⇌ Benzamide [cytosol] + H+ [cytosol] | several | - | - | -
beta-glucuronidase reaction product export Benzoate | benzoate [cytosol] → benzoate [extracellular space] | several | - | - | -
Calcium transport via proton antiport, irreversible | calcium(2+) [extracellular space] + H+ [cytosol] → calcium(2+) [cytosol] + H+ [extracellular space] | several | - | - | -
cadmium transport out via ABC system | ATP [cytosol] + Cadmium [cytosol] + H2O [cytosol] → ADP [cytosol] + Cadmium [extracellular space] + H+ [cytosol] + phosphate [cytosol] | several | 3.6.3.3, 3.6.3.46 | SEVCU129_RS01620 or SEVCU129_RS00805 | -
cadmium transport out via antiport, reversible | Cadmium [cytosol] + H+ [extracellular space] + potassium [extracellular space] ⇌ Cadmium [extracellular space] + H+ [cytosol] + potassium [cytosol] | several | - | SEVCU129_RS00790 | -
potassium transport via uniport reversible (facilitated diffusion) | potassium [extracellular space] ⇌ potassium [cytosol] | several | - | - | -
potassium proton antiporter irreversible | H+ [extracellular space] + potassium [cytosol] → H+ [cytosol] + potassium [extracellular space] | several | - | SEVCU129_RS02705 | -
Zinc transport out via antiport | H+ [extracellular space] + potassium [extracellular space] + Zinc [cytosol] ⇌ H+ [cytosol] + potassium [cytosol] + Zinc [extracellular space] | several | - | SEVCU129_RS00790 | -
ammonium transport out via K+ antiport | potassium [cytosol] + Ammonium [extracellular space] → potassium [extracellular space] + Ammonium [cytosol] | several | - | SEVCU129_RS03830 | -
zinc transport via ABC system | ATP [cytosol] + H2O [cytosol] + Zinc [extracellular space] → ADP [cytosol] + H+ [cytosol] + phosphate [cytosol] + Zinc [cytosol] | several | 3.6.3.5 | SEVCU129_RS09565 and SEVCU129_RS09570 and (SEVCU129_RS06270 or SEVCU129_RS09170) | -
L-cysteinylglycine transport via ABC system | ATP [cytosol] + L-cysteinylglycine [extracellular space] + H2O [cytosol] → ADP [cytosol] + L-cysteinylglycine [cytosol] + H+ [cytosol] + phosphate [cytosol] | several | - | SEVCU129_RS01810 or SEVCU129_RS01800 or SEVCU129_RS01805 or SEVCU129_RS06335 or SEVCU129_RS01815 | -
choline transport via ABC system | ATP [cytosol] + Choline [extracellular space] + H2O [cytosol] → ADP [cytosol] + Choline [cytosol] + H+ [cytosol] + phosphate [cytosol] | several | - | ((SEVCU129_RS06405 or SEVCU129_RS08925) and (SEVCU129_RS06420 or SEVCU129_RS08910) and (SEVCU129_RS08915 or SEVCU129_RS06415) and (SEVCU129_RS08920 or SEVCU129_RS06410)) or SEVCU129_RS06685 | -
choline transport via proton symport, reversible | Choline [extracellular space] + H+ [extracellular space] ⇌ Choline [cytosol] + H+ [cytosol] | several | - | SEVCU129_RS10975 | -
Choline ABC transport | ATP [cytosol] + Choline sulfate [extracellular space] + H2O [cytosol] → ADP [cytosol] + Choline sulfate [cytosol] + H+ [cytosol] + phosphate [cytosol] | several | - | (SEVCU129_RS06420 or SEVCU129_RS08910) and (SEVCU129_RS06405 or SEVCU129_RS08925) and (SEVCU129_RS08920 or SEVCU129_RS06410) and (SEVCU129_RS06415 or SEVCU129_RS08915) | -
CO2 Transporter via Diffusion | CO2 [extracellular space] ⇌ CO2 [cytosol] | several | - | - | -
cobalt transport in/out via permease (no H+) | Co2+ [cytosol] ⇌ Co2+ [extracellular space] | several | - | SEVCU129_RS08520 or SEVCU129_RS08655 | -
L-carnitine transport via ABC system | ATP [cytosol] + L-Carnitine [extracellular space] + H2O [cytosol] → ADP [cytosol] + L-Carnitine [cytosol] + H+ [cytosol] + phosphate [cytosol] | several | - | (SEVCU129_RS06405 or SEVCU129_RS08925) and (SEVCU129_RS06420 or SEVCU129_RS08910) and (SEVCU129_RS06415 or SEVCU129_RS08915) and (SEVCU129_RS08920 or SEVCU129_RS06410) | -
Crotono-betaine ABC transport | ATP [cytosol] + crotonobetaine [extracellular space] + H2O [cytosol] → ADP [cytosol] + crotonobetaine [cytosol] + H+ [cytosol] + phosphate [cytosol] | several | - | unknown gene and SEVCU129_RS06680 and unknown gene | -
L-cysteine reversible transport via proton symport | L-cysteine [extracellular space] + H+ [extracellular space] ⇌ L-cysteine [cytosol] + H+ [cytosol] | several | - | - | -
Cytidine Transport in via Proton Symport, Reversible | Cytidine [extracellular space] + H+ [extracellular space] ⇌ Cytidine [cytosol] + H+ [cytosol] | several | - | SEVCU129_RS03935 | -
diacetyl transport out via proton antiport | Diacetyl [cytosol] + H+ [extracellular space] → Diacetyl [extracellular space] + H+ [cytosol] | several | - | - | -
deoxyadenosine transport in via proton symport reversible | 2-deoxyadenosine [extracellular space] + H+ [extracellular space] ⇌ 2-deoxyadenosine [cytosol] + H+ [cytosol] | several | - | unknown gene and SEVCU129_RS03935 | -
D-Alanine Transport via Proton Symport | D-alanine [extracellular space] + H+ [extracellular space] ⇌ D-alanine [cytosol] + H+ [cytosol] | several | - | (SEVCU129_RS00575 or SEVCU129_RS11140 or SEVCU129_RS08860) or SEVCU129_RS05930 or (unknown gene and (SEVCU129_RS00575 or SEVCU129_RS08860 or SEVCU129_RS11140)) | -
deoxycytidine transport in via proton symport reversible | Deoxycytidine [extracellular space] + H+ [extracellular space] ⇌ Deoxycytidine [cytosol] + H+ [cytosol] | several | - | SEVCU129_RS03935 | -
Gemcitabine (2,2-difluorodeoxycytidine) Purine nucleoside ABC transporter | ATP [cytosol] + Gemcitabine [extracellular space] + H2O [cytosol] → ADP [cytosol] + Gemcitabine [cytosol] + H+ [cytosol] + phosphate [cytosol] | several | - | - | -
2,2-Difluorodeoxyuridine export | 2,2-Difluorodeoxyuridine [cytosol] → 2,2-Difluorodeoxyuridine [extracellular space] | several | - | - | -
deoxyguanosine transport in via proton symport | Deoxyguanosine [extracellular space] + H+ [extracellular space] → Deoxyguanosine [cytosol] + H+ [cytosol] | several | - | SEVCU129_RS03935 | -
deoxyinosine transport in via proton symport | Deoxyinosine [extracellular space] + H+ [extracellular space] → Deoxyinosine [cytosol] + H+ [cytosol] | several | - | SEVCU129_RS03935 | -
Deoxyribose transport via ABC system | ATP [cytosol] + 2-deoxy-D-ribose [extracellular space] + H2O [cytosol] → ADP [cytosol] + 2-deoxy-D-ribose [cytosol] + H+ [cytosol] + phosphate [cytosol] | several | - | SEVCU129_RS09250 and unknown genes | -
d_Serine transport via proton symport | H+ [extracellular space] + D-serine [extracellular space] ⇌ H+ [cytosol] + D-serine [cytosol] | several | - | SEVCU129_RS00575 or SEVCU129_RS08860 or SEVCU129_RS11140 | -
deoxyuridine transport in via proton symport | Deoxyuridine [extracellular space] + H+ [extracellular space] → Deoxyuridine [cytosol] + H+ [cytosol] | several | - | SEVCU129_RS03935 | -
D-Lactate Transport via Proton Symport | H+ [extracellular space] + D-lactate [extracellular space] ⇌ H+ [cytosol] + D-lactate [cytosol] | several | - | - | -
ethanol reversible transport via proton symport | Ethanol [extracellular space] + H+ [extracellular space] ⇌ Ethanol [cytosol] + H+ [cytosol] | several | - | - | -
Fucose 1-phosphate transport via phosphate antiport | L-Fucose 1-phosphate [extracellular space] + 2 phosphate [cytosol] ⇌ L-Fucose 1-phosphate [cytosol] + 2 phosphate [extracellular space] | several | - | SEVCU129_RS06175 | -
iron (II) transport via ABC system | ATP [cytosol] + Fe2+ [extracellular space] + H2O [cytosol] → ADP [cytosol] + Fe2+ [cytosol] + H+ [cytosol] + phosphate [cytosol] | several | - | SEVCU129_RS06260 or (SEVCU129_RS09375 or WP_002491054.1) | -
iron (III) transport via ABC system | ATP [cytosol] + Fe3+ [extracellular space] + H2O [cytosol] → ADP [cytosol] + Fe3+ [cytosol] + H+ [cytosol] + phosphate [cytosol] | several | 3.6.3.30 | - | -
Ferrichrome transport via ABC module | ATP [cytosol] + Ferrichrome [extracellular space] + H2O [cytosol] → ADP [cytosol] + Ferrichrome [cytosol] + H+ [cytosol] + phosphate [cytosol] | several | - | ((SEVCU129_RS06745 or SEVCU129_RS06740) and (SEVCU129_RS06755 or SEVCU129_RS05830) and SEVCU129_RS06750) or (SEVCU129_RS03255 and SEVCU129_RS03250) or SEVCU129_RS03245 | -
iron (III) dicitrate transport via ABC system | ATP [cytosol] + 2 Citrate [extracellular space] + Fe3+ [extracellular space] + H2O [cytosol] → ADP [cytosol] + 2 Citrate [cytosol] + Fe3+ [cytosol] + H+ [cytosol] + phosphate [cytosol] | several | - | SEVCU129_RS04405 | -
formate transport in via proton symport | Formate [extracellular space] + H+ [extracellular space] ⇌ Formate [cytosol] + H+ [cytosol] | several | - | SEVCU129_RS08775 | -
D-fructose transport via PEP:Pyr PTS | D-Fructose [extracellular space] + Phosphoenolpyruvate [cytosol] → D-Fructose 1-phosphate [cytosol] + Pyruvate [cytosol] | several | - | SEVCU129_RS02725 and SEVCU129_RS04810 and unknown gene and SEVCU129_RS04810 and SEVCU129_RS04810 | -
Glucose-6-phosphate transport via phosphate antiport | D-Glucose 6-phosphate [extracellular space] + 2 phosphate [cytosol] → D-Glucose 6-phosphate [cytosol] + 2 phosphate [extracellular space] | several | - | SEVCU129_RS06175 | -
Galactitol transport via PEP:Pyr PTS | galactitol [extracellular space] + Phosphoenolpyruvate [cytosol] → Galactitol 1-phosphate [cytosol] + Pyruvate [cytosol] | several | - | SEVCU129_RS02725 and unknown genes | -
D-glucosamine transport via PEP:Pyr PTS | D-Glucosamine [extracellular space] + Phosphoenolpyruvate [cytosol] → D-Glucosamine 6-phosphate [cytosol] + Pyruvate [cytosol] | several | - | unknown gene and SEVCU129_RS02725 | -
gbbtn[c] ABC transport | ATP [cytosol] + gamma-butyrobetaine [extracellular space] + H2O [cytosol] → ADP [cytosol] + gamma-butyrobetaine [cytosol] + H+ [cytosol] + phosphate [cytosol] | several | - | SEVCU129_RS06680 and unknown genes | -
Glycoaldehydye reversible transport | glycolaldehyde [extracellular space] ⇌ glycolaldehyde [cytosol] | several | - | - | -
D-gluconate transport via proton symport, reversible | D-gluconate [extracellular space] + H+ [extracellular space] ⇌ D-gluconate [cytosol] + H+ [cytosol] | several | - | SEVCU129_RS09055 | -
D-glucose transport via ABC system | ATP [cytosol] + D-glucose [extracellular space] + H2O [cytosol] → ADP [cytosol] + D-glucose [cytosol] + H+ [cytosol] + phosphate [cytosol] | several | 3.6.3.17 | SEVCU129_RS10180 | -
D-glucose transport via PEP:Pyr PTS | D-glucose [extracellular space] + Phosphoenolpyruvate [cytosol] → D-Glucose 6-phosphate [cytosol] + Pyruvate [cytosol] | several | - | (SEVCU129_RS09315 and SEVCU129_RS09315 and (SEVCU129_RS09315 or SEVCU129_RS10150)) or (unknown gene and (SEVCU129_RS10150 or SEVCU129_RS09315) and SEVCU129_RS02725 and SEVCU129_RS09315 and SEVCU129_RS09315) | -
L-glutamate transport via ABC system | ATP [cytosol] + L-glutamate [extracellular space] + H2O [cytosol] → ADP [cytosol] + L-glutamate [cytosol] + H+ [cytosol] + phosphate [cytosol] | several | 3.6.3.21 | SEVCU129_RS05725 | -
L-glutamate transport via proton symport, reversible | L-glutamate [extracellular space] + H+ [extracellular space] ⇌ L-glutamate [cytosol] + H+ [cytosol] | several | - | SEVCU129_RS08685 | -
Glycyl-L-asparagine transport via ABC system | ATP [cytosol] + Glycyl-L-asparagine [extracellular space] + H2O [cytosol] → ADP [cytosol] + Glycyl-L-asparagine [cytosol] + H+ [cytosol] + phosphate [cytosol] | several | - | SEVCU129_RS01810 or SEVCU129_RS01800 or SEVCU129_RS01805 or SEVCU129_RS06335 or SEVCU129_RS01815 | -
Glycyl-L-aspartate transport via ABC system | ATP [cytosol] + Glycyl-L-aspartate [extracellular space] + H2O [cytosol] → ADP [cytosol] + Glycyl-L-aspartate [cytosol] + H+ [cytosol] + phosphate [cytosol] | several | - | SEVCU129_RS01810 or SEVCU129_RS01800 or SEVCU129_RS01805 or SEVCU129_RS06335 or SEVCU129_RS01815 | -
Glycine betaine transport via ABC system | ATP [cytosol] + glycine betaine [extracellular space] + H2O [cytosol] → ADP [cytosol] + glycine betaine [cytosol] + H+ [cytosol] + phosphate [cytosol] | several | - | unknown genes and SEVCU129_RS06680) or SEVCU129_RS06680 | -
Glycine betaine transport via proton symport, reversible | glycine betaine [extracellular space] + H+ [extracellular space] ⇌ glycine betaine [cytosol] + H+ [cytosol] | several | - | SEVCU129_RS06580 or SEVCU129_RS05965 | -
glycerol-3-phosphate transport in via proton symport irreversible | Glycerol 3-phosphate [extracellular space] + H+ [extracellular space] → Glycerol 3-phosphate [cytosol] + H+ [cytosol] | several | - | WP_002477035.1 or SEVCU129_RS09070 | -
Gly-Cys ABC transporter | ATP [cytosol] + Gly-Cys [extracellular space] + H2O [cytosol] → ADP [cytosol] + Gly-Cys [cytosol] + H+ [cytosol] + phosphate [cytosol] | several | - | SEVCU129_RS01810 or SEVCU129_RS01800 or SEVCU129_RS01805 or SEVCU129_RS06335 or SEVCU129_RS01815 | -
Glycerol Transport via Channel | Glycerol [cytosol] ⇌ Glycerol [extracellular space] | several | - | SEVCU129_RS05540 | -
Glycyl-L-glutamine transport via ABC system | ATP [cytosol] + Glycyl-L-glutamine [extracellular space] + H2O [cytosol] → ADP [cytosol] + Glycyl-L-glutamine [cytosol] + H+ [cytosol] + phosphate [cytosol] | several | - | SEVCU129_RS01810 or SEVCU129_RS01800 or SEVCU129_RS01805 or SEVCU129_RS06335 or SEVCU129_RS01815 | -
Glycyl-L-glutamate transport via ABC system | ATP [cytosol] + Glycyl-L-glutamate [extracellular space] + H2O [cytosol] → ADP [cytosol] + Glycyl-L-glutamate [cytosol] + H+ [cytosol] + phosphate [cytosol] | several | - | SEVCU129_RS01810 or SEVCU129_RS01800 or SEVCU129_RS01805 or SEVCU129_RS06335 or SEVCU129_RS01815 | -
Transport of Glycylleucine by the Apical Pept1 Amino Acid Transporters | Glycylleucine [extracellular space] + H+ [extracellular space] → Glycylleucine [cytosol] + H+ [cytosol] | several | - | SEVCU129_RS01810 or SEVCU129_RS01800 or SEVCU129_RS01805 or SEVCU129_RS06335 or SEVCU129_RS01815 | -